One subsystem of miBC2022_Anaerocaecibacter_muris_CLA_AA_M11-draft (thh32/MiMiC2), a genome-scale metabolic model of an organism or community that the file does not name: 3 reactions and 1 gene.

reaction | equation | compartment | EC | gene rule | PMID
L-Leucine:2-oxoglutarate aminotransferase | 2-Oxoglutarate + L-Leucine <=> L-Glutamate + 4MOP | cytosol | 2.6.1.42 | NODE_8_length_73368_cov_449.581640_57733_56696 | -
L-Valine:2-oxoglutarate aminotransferase | 2-Oxoglutarate + L-Valine <=> L-Glutamate + 3-Methyl-2-oxobutanoate | cytosol | 2.6.1.42 | NODE_8_length_73368_cov_449.581640_57733_56696 | -
L-Isoleucine:2-oxoglutarate aminotransferase | 2-Oxoglutarate + L-Isoleucine <=> L-Glutamate + 3MOP | cytosol | 2.6.1.42 | NODE_8_length_73368_cov_449.581640_57733_56696 | -

Subsystem: L-valine degradation III (oxidative Stickland reaction)